Purine synthesis in Staphylococcus aureus O46
Subsystem of AGORA2 Staphylococcus aureus O46, a genome-scale metabolic model of Staphylococcus aureus O46, version 2.01. It holds 11 reactions and 11 genes.

1. adenylsuccinate lyase, EC 4.3.2.2
   N6-(1,2-Dicarboxyethyl)-AMP ⇌ AMP + Fumarate  (cytosol)
   Genes: SAO46_RS10360

2. adenylosuccinate lyase, EC 4.3.2.2
   (S)-2-[5-Amino-1-(5-phospho-D-ribosyl)imidazole-4-carboxamido]succinate ⇌ 5-Amino-1-(5-Phospho-D-ribosyl)imidazole-4-carboxamide + Fumarate  (cytosol)
   Genes: SAO46_RS10360

3. Phosphoribosylaminoimidazolecarboxamide Formyltransferase, EC 2.1.2.3
   10-Formyltetrahydrofolate + 5-Amino-1-(5-Phospho-D-ribosyl)imidazole-4-carboxamide ⇌ 5-Formamido-1-(5-phospho-D-ribosyl)imidazole-4-carboxamide + 5,6,7,8-Tetrahydrofolate  (cytosol)
   Genes: 948563.3.2314_12.peg

4. IMP Cyclohydrolase, EC 2.1.2.3, 3.5.4.10
   Water + IMP ⇌ 5-Formamido-1-(5-phospho-D-ribosyl)imidazole-4-carboxamide  (cytosol)
   Genes: 948563.3.2314_12.peg

5. Glutamine Phosphoribosyldiphosphate Amidotransferase, EC 2.4.2.14
   L-glutamine + Water + 5-Phospho-alpha-D-ribose 1-diphosphate → L-glutamate + Diphosphate + 5-Phospho-beta-D-ribosylamine  (cytosol)
   Genes: 948563.3.2311.peg

6. phosphoribosylglycinamide synthetase, EC 6.3.4.13
   ATP + Glycine + 5-Phospho-beta-D-ribosylamine → ADP + N1-(5-Phospho-D-ribosyl)glycinamide + proton + hydrogenphosphate  (cytosol)
   Genes: 948563.3.2315.peg

7. phosphoribosylglycinamide formyltransferase, irreversible, EC 2.1.2.2
   10-Formyltetrahydrofolate + N1-(5-Phospho-D-ribosyl)glycinamide → N2-Formyl-N1-(5-phospho-D-ribosyl)glycinamide + proton + 5,6,7,8-Tetrahydrofolate  (cytosol)
   Genes: 948563.3.2313_3.peg

8. Phosphoribosylformylglycinamidine Synthase, EC 6.3.5.3
   ATP + N2-Formyl-N1-(5-phospho-D-ribosyl)glycinamide + L-glutamine + Water → ADP + 2-(Formamido)-N1-(5-phospho-D-ribosyl)acetamidine + L-glutamate + proton + hydrogenphosphate  (cytosol)
   Genes: 948563.3.2604_6.peg or 948563.3.2605_7.peg

9. phosphoribosylaminoimidazole synthase, EC 6.3.3.1
   ATP + 2-(Formamido)-N1-(5-phospho-D-ribosyl)acetamidine → ADP + 5-amino-1-(5-phospho-D-ribosyl)imidazole + 2 proton + hydrogenphosphate  (cytosol)
   Genes: 948563.3.2312_8.peg

10. Phosphoribosylaminoimidazole carboxylase, EC 4.1.1.21
   5-amino-1-(5-phospho-D-ribosyl)imidazole + ATP + Bicarbonate → 5-amino-1-(5-phospho-D-ribosyl)imidazole-4-carboxylate + ADP + proton + hydrogenphosphate  (cytosol)
   Genes: 948563.3.2607_9.peg or 948563.3.2608_22.peg

11. phosphoribosylaminoimidazolesuccinocarboxamide synthase, EC 6.3.2.6
   5-amino-1-(5-phospho-D-ribosyl)imidazole-4-carboxylate + L-aspartate + ATP → (S)-2-[5-Amino-1-(5-phospho-D-ribosyl)imidazole-4-carboxamido]succinate + ADP + proton + hydrogenphosphate  (cytosol)
   Genes: 948563.3.2606_10.peg